Cysteine Metabolism in an organism or community that the file does not name
Subsystem of Cup4G11_base (Unsaif/metabolic_modelling_advancements), a genome-scale metabolic model of an organism or community that the file does not name. It holds 13 reactions and 22 genes.
The model file names no subsystems; reactions are grouped by the subsystem or pathway that their identifiers have in BiGG, VMH, KEGG or MetaCyc, so a group may be only a fragment of its pathway.

- Cys-Gly + H2O → L-Cysteine + Glycine in the cytosol. Alanyl aminopeptidase (cys-gly) (EC 3.4.13.18), encoded by WP_043344641.1 or WP_043344887.1 or WP_043352232.1.
- O-Acetyl-L-serine + Reduced thioredoxin + Thiosulfate ⇌ Acetate + L-Cysteine + H+ + Sulfite + Oxidized thioredoxin in the cytosol. Cysteine synthase  Thiosulfate (EC 2.5.1.47, 2.5.1.49, 4.2.99.8), encoded by WP_043352998.1.
- L-Cysteine + H2O → Hydrogen sulfide + Ammonium + Pyruvate in the cytosol. Cysteine Desulfhydrase (EC 4.4.1.8), encoded by WP_043355552.1 or WP_043356165.1.
- O-Acetyl-L-serine + Hydrogen sulfide → Acetate + L-Cysteine + H+ in the cytosol. Cysteine synthase (EC 2.5.1.65), encoded by WP_043344998.1 or WP_043346704.1 or WP_043348068.1 or WP_043351371.1 or WP_043352998.1.
- L-Cysteine → L-Alanine + Sulfur in the cytosol. Cysteine desulfurase, encoded by WP_043344887.1.
- O-Acetyl-L-serine + Hydrogen sulfide → Acetate + L-Cysteine in the cytosol. Cysteine synthase (EC 2.5.1.47, 2.5.1.65), encoded by WP_043352998.1.
- ATP + GTP + H2O + Sulfate → Adenosine 5'-phosphosulfate + GDP + Phosphate + Diphosphate in the cytosol. Sulfate adenyltransferase (EC 2.7.7.4), encoded by WP_006164373.1 or (WP_043348915.1 and WP_043348919.1).
- Adenosine 5'-phosphosulfate + ATP → ADP + H+ + 3'-Phosphoadenylyl sulfate in the cytosol. Adenylyl-sulfate kinase (EC 2.7.1.25), encoded by WP_043356231.1 or WP_043358380.1 or (WP_043348915.1 and WP_043348919.1).
- 3'-Phosphoadenylyl sulfate + Reduced thioredoxin → 2 H+ + Adenosine 3',5'-bisphosphate + Sulfite + Oxidized thioredoxin in the cytosol. Phosphoadenylyl-sulfate reductase (thioredoxin) (EC 1.8.4.8), encoded by WP_010814265.1.
- H2O + Adenosine 3',5'-bisphosphate → AMP + Phosphate in the cytosol. 3',5'-bisphosphate nucleotidase (EC 3.1.3.7), encoded by WP_082055316.1.
- Glutaredoxin (reduced) + 3'-Phosphoadenylyl sulfate → Glutaredoxin (oxidized) + 2 H+ + Adenosine 3',5'-bisphosphate + Sulfite in the cytosol. Phosphoadenylyl-sulfate reductase (glutaredoxin) (EC 1.8.4.8), encoded by WP_043343338.1 or WP_043350028.1.
- Acetyl-CoA + L-Serine ⇌ O-Acetyl-L-serine + CoA in the cytosol. Serine O-acetyltransferase (EC 2.3.1.30), encoded by WP_082054984.1 or WP_082055186.1.
- O-Acetyl-L-serine + Thiosulfate → Acetate + S-Sulfo-L-cysteine in the cytosol. O-acetyl-L-serine sulfhydrylase (EC 2.5.1.47), encoded by WP_043352998.1 or WP_043353475.1.

Genes: WP_043356231.1, WP_043358380.1, WP_043348915.1, WP_043348919.1, WP_043352998.1, WP_043344641.1, WP_043344887.1, WP_043352232.1, WP_082055316.1, WP_043355552.1, WP_043356165.1, WP_043344998.1, WP_043346704.1, WP_043348068.1, WP_043351371.1, WP_010814265.1, WP_043343338.1, WP_043350028.1, WP_006164373.1, WP_082054984.1, WP_082055186.1, WP_043353475.1